EC_HMR_wBiomass (SysBioChalmers/EnzymeConstrained_humanModels): Alanine, aspartate and glutamate metabolism
Organism: Homo sapiens
3 reactions and 1 gene.
The model file names no subsystems; reactions are grouped by the subsystem or pathway that their identifiers have in BiGG, VMH, KEGG or MetaCyc, so a group may be only a fragment of its pathway.

1. HMR_8626
   acetyl-CoA + aspartate → CoA + N-acetyl-L-aspartate  (mitochondria)

2. HMR_7642
   D-alanine → alanine  (cytosol)
   Genes: PLPBP

3. (reversible)
   alanine → D-alanine  (cytosol)
   Genes: PLPBP